L-isoleucine biosynthesis III in an organism or community that the file does not name
Subsystem of Generated by homology with MetaCyc database (JunGeng/Microbiota-D3), a genome-scale metabolic model of an organism or community that the file does not name. It holds 4 reactions and 9 genes.

reaction | equation | compartment | EC | gene rule | PMID
branched-chain-amino-acid aminotransferase;isoleucine transaminase;L-isoleucine:2-oxoglutarate aminotransferase | 2-oxoglutarate + L-isoleucine <-> (S)-3-methyl-2-oxopentanoate + L-glutamate | system | 2.6.1.42 | WP_002575834.1 | -
(S)-2-aceto-2-hydroxybutanoate synthase;acetohydroxybutanoate synthase;pyruvate:2-oxobutanoate acetaldehydetransferase (decarboxylating) | 2-oxobutanoate + H+ + pyruvate -> (S)-2-aceto-2-hydroxybutanoate + CO2 | system | 2.2.1.6 | WP_002569358.1 or WP_002576446.1 or WP_002577612.1 | -
(R)-2,3-dihydroxy-3-methylpentanoate isomeroreductase;(R)-2,3-dihydroxy-3-methylpentanoate:NADP+ oxidoreductase (isomerizing) | (S)-2-aceto-2-hydroxybutanoate + NADPH + H+ -> (R)-2,3-dihydroxy-3-methylpentanoate + NADP+ | system | 1.1.1.86 | WP_002569357.1 | -
2,3-dihydroxy-3-methylvalerate hydro-lyase;(R)-2,3-dihydroxy-3-methylpentanoate dehydratase;dihydroxy-acid dehydratase | (R)-2,3-dihydroxy-3-methylpentanoate -> (S)-3-methyl-2-oxopentanoate + H2O | system | 4.2.1.9 | WP_002571664.1 or WP_002575868.1 or WP_002576431.1 or WP_002577324.1 | -